Pyruvate metabolism in Lentilactobacillus curieae
Subsystem of Lactobacillus curieae CCTCC M 2011381 (Tjmoutinho/Lactobacillus), a genome-scale metabolic model of Lentilactobacillus curieae. It holds 8 reactions and 12 genes.
The model file names no subsystems; reactions are grouped by the subsystem or pathway that their identifiers have in BiGG, VMH, KEGG or MetaCyc, so a group may be only a fragment of its pathway.

1. (R)-Lactate:ferricytochrome-c 2-oxidoreductase (rxn00146_c), EC 1.1.2.4
   2 Cytochrome c3+ + D-Lactate ⇌ Pyruvate + 2 H+ + 2 Cytochrome c2+  (cytosol)
   Genes: 1138822_._4_._peg_._1286 or 1138822_._4_._peg_._527 or 1138822_._4_._peg_._907

2. Pyruvate:oxygen 2-oxidoreductase (phosphorylating) (rxn00152_c), EC 1.2.3.3
   O2 + Phosphate + Pyruvate + H+ → CO2 + H2O2 + Acetylphosphate  (cytosol)
   Genes: 1138822_._4_._peg_._202 or 1138822_._4_._peg_._761

3. diphosphate:acetate phosphotransferase (rxn00230_c), EC 2.7.2.12
   PPi + Acetate ⇌ Phosphate + Acetylphosphate  (cytosol)
   Genes: 1138822_._4_._peg_._297 or 1138822_._4_._peg_._388

4. (R)-Lactate:NAD+ oxidoreductase (rxn00500_c), EC 1.1.1.28
   NAD + D-Lactate ⇌ NADH + Pyruvate + H+  (cytosol)
   Genes: (1138822_._4_._peg_._1286 or 1138822_._4_._peg_._527 or 1138822_._4_._peg_._907) or (1138822_._4_._peg_._1286 or 1138822_._4_._peg_._527 or 1138822_._4_._peg_._907)

5. (S)-Lactate:ferricytochrome-c 2-oxidoreductase (rxn00145_c), EC 1.1.2.3
   2 Cytochrome c3+ + L-Lactate ⇌ Pyruvate + 2 H+ + 2 Cytochrome c2+  (cytosol)
   Genes: 1138822_._4_._peg_._1943 or 1138822_._4_._peg_._529

6. oxaloacetate carboxy-lyase (pyruvate-forming) (rxn00162_c), EC 1.1.1.38, 1.1.1.40, 4.1.1.112
   Oxaloacetate + H+ → CO2 + Pyruvate  (cytosol)
   Genes: 1138822_._4_._peg_._1001

7. (S)-malate:NAD+ oxidoreductase (decarboxylating) (rxn00159_c), EC 1.1.1.38, 1.1.1.39
   NAD + L-Malate → NADH + CO2 + Pyruvate  (cytosol)
   Genes: 1138822_._4_._peg_._1382

8. (S)-lactate acetaldehyde-lyase (formate-forming) (rxn00542_c), EC 4.1.2.36
   L-Lactate ⇌ Formate + Acetaldehyde  (cytosol)
   Genes: 1138822_._4_._peg_._1768